# Biosynthesis of nucleotide sugars - Streptomyces clavuligerus
KEGG pathway sclf01250
Organism: Streptomyces clavuligerus (Prokaryotes > Bacteria > Actinomycetota > Streptomyces)
Derived from the reference map by orthology, which does not show that the pathway is active here.
Class: Pathway map

UDP-MurNAc biosynthesis, Fru-6P => UDP-MurNAc (module M00995, complete in this genome)
1. D-Fructose 6-phosphate => D-Glucosamine 6-phosphate. L-Glutamine + D-Fructose 6-phosphate <=> L-Glutamate + D-Glucosamine 6-phosphate (R00768, EC 2.6.1.16). Catalysed by glutamine---fructose-6-phosphate transaminase (isomerizing): BB341_08275, BB341_18570.
2. D-Glucosamine 6-phosphate => alpha-D-Glucosamine 1-phosphate. alpha-D-Glucosamine 1-phosphate <=> D-Glucosamine 6-phosphate (R02060, EC 5.4.2.10). Catalysed by phosphoglucosamine mutase: BB341_10330.
3. alpha-D-Glucosamine 1-phosphate => N-Acetyl-alpha-D-glucosamine 1-phosphate. Acetyl-CoA + alpha-D-Glucosamine 1-phosphate <=> CoA + N-Acetyl-alpha-D-glucosamine 1-phosphate (R05332, EC 2.3.1.157). Catalysed by bifunctional UDP-N-acetylglucosamine pyrophosphorylase / glucosamine-1-phosphate N-acetyltransferase: BB341_17165.
4. N-Acetyl-alpha-D-glucosamine 1-phosphate => UDP-N-acetyl-alpha-D-glucosamine. UTP + N-Acetyl-alpha-D-glucosamine 1-phosphate <=> Diphosphate + UDP-N-acetyl-alpha-D-glucosamine (R00416, EC 2.7.7.23). Catalysed by bifunctional UDP-N-acetylglucosamine pyrophosphorylase / glucosamine-1-phosphate N-acetyltransferase: BB341_17165.
5. UDP-N-acetyl-alpha-D-glucosamine => UDP-N-acetyl-3-(1-carboxyvinyl)-D-glucosamine. Phosphoenolpyruvate + UDP-N-acetyl-alpha-D-glucosamine <=> UDP-N-acetyl-3-(1-carboxyvinyl)-D-glucosamine + Orthophosphate (R00660, EC 2.5.1.7). Catalysed by UDP-N-acetylglucosamine 1-carboxyvinyltransferase: BB341_04790, BB341_18000.
6. UDP-N-acetyl-3-(1-carboxyvinyl)-D-glucosamine => UDP-N-acetylmuramate. UDP-N-acetylmuramate + NAD+ <=> UDP-N-acetyl-3-(1-carboxyvinyl)-D-glucosamine + NADH + H+ (R03191, EC 1.3.1.98). Catalysed by UDP-N-acetylmuramate dehydrogenase: BB341_10585. Alternatively: UDP-N-acetylmuramate + NADP+ <=> UDP-N-acetyl-3-(1-carboxyvinyl)-D-glucosamine + NADPH + H+ (R03192, EC 1.3.1.98). Catalysed by UDP-N-acetylmuramate dehydrogenase: BB341_10585.

GDP-Man biosynthesis, Fru-6P => GDP-Man (module M01000, complete in this genome)
1. D-Fructose 6-phosphate <=> D-Mannose 6-phosphate. D-Mannose 6-phosphate <=> D-Fructose 6-phosphate (R00772, EC 5.3.1.8). Catalysed by mannose-6-phosphate isomerase: BB341_17765.
2. D-Mannose 6-phosphate <=> D-Mannose 1-phosphate (R01818, EC 5.4.2.8). Catalysed by phosphomannomutase: BB341_09590, BB341_17750; mannose-1-phosphate guanylyltransferase / phosphomannomutase: BB341_24815.
3. D-Mannose 1-phosphate => GDP-mannose. GTP + D-Mannose 1-phosphate <=> Diphosphate + GDP-mannose (R00885, EC 2.7.7.13). Catalysed by mannose-1-phosphate guanylyltransferase: BB341_17700; mannose-1-phosphate guanylyltransferase / phosphomannomutase: BB341_24815.

UDP-Gal biosynthesis, Gal => UDP-Gal (module M00554, complete in this genome)
1. alpha-D-Galactose => alpha-D-Galactose 1-phosphate. ATP + alpha-D-Galactose <=> ADP + alpha-D-Galactose 1-phosphate (R01092, EC 2.7.1.6). Catalysed by galactokinase: BB341_17110.
2. alpha-D-Galactose 1-phosphate => UDP-alpha-D-galactose. UDP-glucose + alpha-D-Galactose 1-phosphate <=> D-Glucose 1-phosphate + UDP-alpha-D-galactose (R00955, EC 2.7.7.12). Catalysed by UDPglucose--hexose-1-phosphate uridylyltransferase: BB341_17100.

UDP-Glc biosynthesis, Glc => UDP-Glc (module M00549, partly present)
1. alpha-D-Glucose => alpha-D-Glucose 6-phosphate. ATP + alpha-D-Glucose <=> ADP + alpha-D-Glucose 6-phosphate (R01786, EC 2.7.1.2). Catalysed by glucokinase: BB341_03860, BB341_12315, BB341_21410, BB341_26330. Alternatively: Polyphosphate + alpha-D-Glucose <=> Polyphosphate + alpha-D-Glucose 6-phosphate (R02189, EC 2.7.1.63). Catalysed by polyphosphate glucokinase: BB341_08945.
2. alpha-D-Glucose 6-phosphate => D-Glucose 1-phosphate. Reaction R00959. No gene is listed for this step.
3. D-Glucose 1-phosphate => UDP-glucose. UTP + D-Glucose 1-phosphate <=> Diphosphate + UDP-glucose (R00289, EC 2.7.7.9). Catalysed by UTP--glucose-1-phosphate uridylyltransferase: BB341_16805.

dTDP-L-Rha biosynthesis, Glc-1P => dTDP-L-Rha (module M00793, partly present)
1. D-Glucose 1-phosphate => dTDP-glucose. dTTP + D-Glucose 1-phosphate <=> Diphosphate + dTDP-glucose (R02328, EC 2.7.7.24). Catalysed by glucose-1-phosphate thymidylyltransferase: BB341_29695.
2. dTDP-glucose => dTDP-4-oxo-6-deoxy-D-glucose. dTDP-glucose <=> dTDP-4-oxo-6-deoxy-D-glucose + H2O (R06513, EC 4.2.1.46). Catalysed by dTDP-glucose 4,6-dehydratase: BB341_29700.
3. dTDP-4-oxo-6-deoxy-D-glucose <=> dTDP-4-dehydro-beta-L-rhamnose (R06514, EC 5.1.3.13). Catalysed by dTDP-4-dehydrorhamnose 3,5-epimerase: BB341_00260.
4. dTDP-4-dehydro-beta-L-rhamnose => dTDP-L-rhamnose. Reaction R02777. No gene is listed for this step.

dTDP-L-megosamine biosynthesis (module M00800, partly present)
1. dTDP-4-oxo-6-deoxy-D-glucose => dTDP-3,4-dioxo-2,6-dideoxy-D-glucose. dTDP-4-oxo-6-deoxy-D-glucose <=> dTDP-3,4-dioxo-2,6-dideoxy-D-glucose + H2O (R05518, EC 4.2.1.159). Catalysed by dTDP-4-dehydro-6-deoxy-alpha-D-glucopyranose 2,3-dehydratase: BB341_29660.
2. dTDP-3,4-dioxo-2,6-dideoxy-D-glucose => dTDP-3-amino-2,3,6-trideoxy-4-keto-D-glucose. dTDP-3,4-dioxo-2,6-dideoxy-D-glucose + L-Glutamate <=> dTDP-3-amino-2,3,6-trideoxy-4-keto-D-glucose + 2-Oxoglutarate (R06631, EC 2.6.1.-). Catalysed by dTDP-3-amino-2,3,6-trideoxy-4-keto-D-glucose/dTDP-3-amino-3,4,6-trideoxy-alpha-D-glucose/dTDP-2,6-dideoxy-D-kanosamine transaminase: BB341_29650.
3. dTDP-3-amino-2,3,6-trideoxy-4-keto-D-glucose => dTDP-3-N,N-dimethylamino-2,3,6-trideoxy-4-keto-D-glucose. Reaction R11045. No gene is listed for this step.
4. dTDP-3-N,N-dimethylamino-2,3,6-trideoxy-4-keto-D-glucose <=> dTDP-3-N,N-dimethylamino-4-oxo-2,3,6-trideoxy-L-allose (R11046, EC 5.1.3.-). Catalysed by 5-epimerase: BB341_29645.
5. dTDP-3-N,N-dimethylamino-4-oxo-2,3,6-trideoxy-L-allose => dTDP-L-megosamine. Reaction R11047. No gene is listed for this step.

UDP-Xyl/L-Ara biosynthesis, UDP-Glc => UDP-Xyl => UDP-L-Ala (module M00997, partly present)
1. UDP-glucose => UDP-glucuronate. UDP-glucose + H2O + 2 NAD+ <=> UDP-glucuronate + 2 NADH + 2 H+ (R00286, EC 1.1.1.22). Catalysed by UDPglucose 6-dehydrogenase: BB341_17570.
2. UDP-glucuronate => UDP-D-xylose. Reaction R01384. No gene is listed for this step.
3. UDP-D-xylose <=> UDP-L-arabinose. UDP-L-arabinose <=> UDP-D-xylose (R01473, EC 5.1.3.5). Catalysed by UDP-arabinose 4-epimerase: BB341_07415.

Further reactions
- N-Acetyl-D-mannosamine 6-phosphate => N-Acetylneuraminate 9-phosphate. N-Acetylneuraminate 9-phosphate + Orthophosphate <=> N-Acetyl-D-mannosamine 6-phosphate + Phosphoenolpyruvate + H2O (R04435, EC 2.5.1.56). Catalysed by N-acetylneuraminate synthase: BB341_09760.
- dTDP-3-methyl-4-oxo-2,6-dideoxy-D-glucose <=> dTDP-3-methyl-4-oxo-2,6-dideoxy-L-allose (R08934, EC 5.1.3.-). Catalysed by 5-epimerase: BB341_29645.
- dTDP-4-oxo-2,6-dideoxy-D-allose <=> dTDP-4-oxo-2,6-dideoxy-L-mannose (R06433, EC 5.1.3.-). Catalysed by 5-epimerase: BB341_29645.
- D-Glucose 1-phosphate => CDP-glucose. CTP + D-Glucose 1-phosphate <=> Diphosphate + CDP-glucose (R00956, EC 2.7.7.33). Catalysed by glucose-1-phosphate cytidylyltransferase: BB341_00295.
- UDP-N-acetyl-alpha-D-glucosamine => UDP-N-acetyl-2-amino-2-deoxy-D-glucuronate. UDP-N-acetyl-alpha-D-glucosamine + 2 NAD+ + H2O <=> UDP-N-acetyl-2-amino-2-deoxy-D-glucuronate + 2 NADH + 2 H+ (R00421, EC 1.1.1.136). Catalysed by UDP-N-acetyl-D-glucosamine dehydrogenase: BB341_10165, BB341_15100.
- GDP-4-dehydro-6-deoxy-D-mannose => GDP-4-amino-4,6-dideoxy-alpha-D-mannose. GDP-4-amino-4,6-dideoxy-alpha-D-mannose + 2-Oxoglutarate <=> GDP-4-dehydro-6-deoxy-D-mannose + L-Glutamate (R10460, EC 2.6.1.102). Catalysed by perosamine synthetase: BB341_28160.
- dTDP-3-oxo-4,6-dideoxy-D-glucose => dTDP-3-amino-3,4,6-trideoxy-D-glucose. dTDP-3-oxo-4,6-dideoxy-D-glucose + L-Glutamate <=> dTDP-3-amino-3,4,6-trideoxy-D-glucose + 2-Oxoglutarate (R06426, EC 2.6.1.106). Catalysed by dTDP-3-amino-2,3,6-trideoxy-4-keto-D-glucose/dTDP-3-amino-3,4,6-trideoxy-alpha-D-glucose/dTDP-2,6-dideoxy-D-kanosamine transaminase: BB341_29650.
- dTDP-3-oxo-2,6-dideoxy-D-glucose <=> dTDP-2,6-dideoxy-D-kanosamine (R08928). Catalysed by dTDP-3-amino-2,3,6-trideoxy-4-keto-D-glucose/dTDP-3-amino-3,4,6-trideoxy-alpha-D-glucose/dTDP-2,6-dideoxy-D-kanosamine transaminase: BB341_29650.
- N-Acetylmuramic acid 6-phosphate => N-Acetylmuramate. N-Acetylmuramic acid 6-phosphate + H2O <=> N-Acetylmuramate + Orthophosphate (R11785, EC 3.1.3.105). Catalysed by N-acetyl-D-muramate 6-phosphate phosphatase: BB341_07685.
- N-Acetyl-D-mannosamine => N-Acetylneuraminate. N-Acetylneuraminate + Orthophosphate <=> N-Acetyl-D-mannosamine + Phosphoenolpyruvate + H2O (R01804, EC 2.5.1.56). Catalysed by N-acetylneuraminate synthase: BB341_09760.
- UDP-N-acetyl-alpha-D-glucosamine <=> UDP-N-acetyl-D-mannosamine (R00420, EC 5.1.3.14). Catalysed by UDP-N-acetylglucosamine 2-epimerase (non-hydrolysing): BB341_26200.
- UDP-glucose <=> UDP-alpha-D-galactose (R00291, EC 5.1.3.2). Catalysed by UDP-glucose 4-epimerase: BB341_02860, BB341_07390, BB341_15095, BB341_16645, BB341_17105.
- dTDP-3-amino-2,3,6-trideoxy-C-methyl-D-erythro-hexopyranos-4-ulose <=> dTDP-L-4-oxovancosamine (R06628, EC 5.1.3.-). Catalysed by 5-epimerase: BB341_29645.
- dTDP-3-amino-2,3,6-trideoxy-4-keto-D-glucose <=> dTDP-3-amino-4-oxo-2,3,6-trideoxy-L-allose (R11138). Catalysed by 5-epimerase: BB341_29645.
- dTDP-3-amino-4-oxo-2,3,6-trideoxy-L-allose <=> dTDP-L-ristosamine (R11139). Catalysed by dTDP-3-amino-4-oxo-2,3,6-trideoxy-L-allose reductase: BB341_29655.
- GDP-mannose => GDP-D-mannuronate. GDP-mannose + H2O + 2 NAD+ <=> GDP-D-mannuronate + 2 NADH + 2 H+ (R00880, EC 1.1.1.132). Catalysed by GDP-mannose 6-dehydrogenase: BB341_00345.
- alpha-D-Glucose 6-phosphate <=> D-Fructose 6-phosphate (R13199, EC 5.3.1.9). Catalysed by glucose-6-phosphate isomerase: BB341_22345.
- D-Fructose => D-Fructose 6-phosphate. ATP + D-Fructose <=> ADP + D-Fructose 6-phosphate (R00760, EC 2.7.1.4). Catalysed by fructokinase: BB341_22270.

Modules complete in this genome
- UDP-Gal biosynthesis, Gal => UDP-Gal (M00554)
- UDP-GlcNAc biosynthesis, prokaryotes, Fru-6P => UDP-GlcNAc (M00909)
- UDP-MurNAc biosynthesis, Fru-6P => UDP-MurNAc (M00995)
- GDP-Man biosynthesis, Fru-6P => GDP-Man (M01000)
